One subsystem of Path2Models BMID000000141307, a genome-scale metabolic model of Isoptericola variabilis (strain 225): 3 reactions and 3 genes.
The model assigns no subsystems; reactions are grouped by the KEGG pathway of their KEGG reaction, so a group may be only a fragment of its pathway. Arrows are two-way because the pipeline did not curate directions.

1. R05657, EC 2.1.1.-
   1-phenanthrol + CH3-R <=> L-argininium(1+) + 1-methoxyphenanthrene  (intracellular)
   Genes: Isova_1399 or Isova_1776 or Isova_2789
   KEGG R05657

2. R09180, EC 2.1.1.-
   CH3-R + 1-Hydroxy-6-methoxypyrene <=> 1,6-Dimethoxypyrene + L-argininium(1+)  (intracellular)
   Genes: Isova_1399 or Isova_1776 or Isova_2789
   KEGG R09180

3. R09177, EC 2.1.1.-
   H(+) + S-adenosyl-L-homocysteine + 1-Methoxypyrene <=> S-adenosyl-L-methionine + 1-Hydroxypyrene  (intracellular)
   Genes: Isova_1399 or Isova_1776 or Isova_2789
   KEGG R09177

Genes: Isova_1399, Isova_1776, Isova_2789

Subsystem: Polycyclic aromatic hydrocarbon degradation